One subsystem of AGORA2 Lactobacillus plantarum UCMA 3037, a genome-scale metabolic model of Lactobacillus plantarum UCMA 3037, version 2.01: 4 reactions and 12 genes.
Reactions are grouped by the subsystem they have in other AGORA2 strains.

reaction | equation | compartment | EC | gene rule | PMID
Retinol Dehydrogenase (All-Trans) | NAD+ + All-trans-Retinol <=> H+ + NADH + All-trans-Retinal | cytoplasm | 1.1.1.1, 1.1.1.105 | H073_RS02420 or C7M33_RS09815 [WP_003641111.1] or WP_003645142.1 or C7M33_RS01395 [WP_003641457.1] or H073_RS13210 or H073_RS11425 or WP_033099008.1 or WP_003646307.1 or H073_RS00270 | -
Retinol Isomerase (11-Cis) | All-trans-Retinol <=> 11-cis-retinol | cytoplasm | 5.2.1.7 | tpiA [WP_003643975.1] | -
Long-Chain-Alcohol O-Fatty-Acyltransferase | Palmitoyl-CoA (n-C16:0CoA) + 11-cis-retinol <=> 11-Cis-Retinyl-Palmitate + CoA | cytoplasm | 2.3.1.75, 2.3.1.76, 2.3.1.135 | WP_003645815.1 or H073_RS08130 | -
Acyl-CoA:retinol O-acyltransferase | Acyl coenzyme A + All-trans-Retinol <=> Retinyl Ester + CoA + H+ | cytoplasm | - | H073_RS08130 or WP_003645815.1 | -

Genes: WP_003645815.1, H073_RS08130, H073_RS02420, C7M33_RS09815, WP_003645142.1, C7M33_RS01395, H073_RS13210, H073_RS11425, WP_033099008.1, WP_003646307.1, H073_RS00270, tpiA

Subsystem: Vitamin A metabolism